Nucleotide interconversion in Escherichia coli
Subsystem of Escherichia_coli_str_K_12_substr_MG1655.mat&Lactobacillus_plantarum_JDM1.mat (Aruldoss-Immanuel/Community_model), a genome-scale metabolic model of Escherichia coli. It holds 142 reactions and 79 genes.

1. 2,3-Cyclic UMP 3-nucleotidohydrolase
   2,3-cyclic UMP(1-) + Water → 3-UMP(2-) + proton  (c org1)
   Genes: 511145.12.peg.4345_org1

2. 2,3-Cyclic CMP 3-nucleotidohydrolase
   2,3-Cyclic CMP + Water → 3-cmp + proton  (c org1)
   Genes: 511145.12.peg.4345_org1

3. 2,3-Cyclic AMP 3-nucleotidohydrolase
   2,3-Cyclic AMP + Water → 3-AMP(2-) + proton  (c org1)
   Genes: 511145.12.peg.4345_org1

4. 2,3-Cyclic GMP 3-nucleotidohydrolase
   2,3-Cyclic GMP + Water → 3-GMP + proton  (c org1)
   Genes: 511145.12.peg.4345_org1

5. Adenylate Kinase
   AMP + ATP ⇌ 2 ADP  (c org1)
   Genes: 511145.12.peg.494_org1

6. adenylate kinase (Inorganic triphosphate)
   AMP + triphosphate(5-) ⇌ ADP + Diphosphate  (c org1)
   Genes: 511145.12.peg.494_org1

7. Adentylate Kinase (GTP)
   AMP + GTP ⇌ ADP + GDP  (c org1)
   Genes: 511145.12.peg.494_org1

8. Adenylate Cyclase
   ATP → 3,5-cyclic AMP(1-) + Diphosphate  (c org1)
   Genes: 511145.12.peg.3147_org1 or 511145.12.peg.3921_org1

9. ADPribose Diphosphatase
   ADPribose + Water → AMP + 2 proton + alpha-D-Ribose 5-phosphate  (c org1)
   Genes: 511145.12.peg.3126_org1

10. Adenylyl-Selenate Kinase
   Adenylylselenate + ATP → 3-Phosphoadenylylselenate + ADP + proton  (c org1)
   Genes: 511145.12.peg.2845_org1

11. AMP nucleosidase
   AMP + Water → Adenine + alpha-D-Ribose 5-phosphate  (c org1)
   Genes: 511145.12.peg.2060_org1

12. adenine deaminase
   Adenine + Water + proton → Hypoxanthine + Ammonium  (c org1)
   Genes: 511145.12.peg.3787_org1

13. hypoxanthine dehydrogenase
   Water + Hypoxanthine + Nicotinamide adenine dinucleotide → proton + Nicotinamide adenine dinucleotide - reduced + Xanthine  (c org1)
   Genes: 511145.12.peg.289_org1 or (511145.12.peg.2959_org1 and 511145.12.peg.2960_org1 and 511145.12.peg.2961_org1)

14. Purine-Nucleoside Phosphorylase (Xanthosine)
   hydrogenphosphate + xanthosine ⇌ alpha-D-Ribose 1-phosphate + Xanthine  (c org1)
   Genes: 511145.12.peg.2500_org1 or 511145.12.peg.4532_org1

15. Purine-Nucleoside Phosphorylase (Adenosine)
   Adenosine + hydrogenphosphate ⇌ Adenine + alpha-D-Ribose 1-phosphate  (c org1)
   Genes: 511145.12.peg.2500_org1 or 511145.12.peg.4532_org1

16. Ap4A hydrolase
   P(1),P(4)-bis(5-adenosyl) tetraphosphate(4-) + Water → 2 ADP + 2 proton  (c org1)
   Genes: 511145.12.peg.50_org1

17. 3, 5-Bisphosphate Nucleotidase
   Water + adenosine 3,5-bismonophosphate(4-) → AMP + hydrogenphosphate  (c org1)
   Genes: 511145.12.peg.4346_org1

18. ATPcytidine 5-Phosphotransferase
   ATP + Cytidine → ADP + CMP + proton  (c org1)
   Genes: 511145.12.peg.2143_org1

19. cytidine kinase (GTP)
   Cytidine + GTP → CMP + GDP + proton  (c org1)
   Genes: 511145.12.peg.2143_org1

20. Cytidylate Kinase (CMP)
   ATP + CMP ⇌ ADP + CDP  (c org1)
   Genes: 511145.12.peg.941_org1

21. adenylate kinase (CTP)
   AMP + CTP ⇌ ADP + CDP  (c org1)
   Genes: 511145.12.peg.494_org1

22. Nucleoside-Diphosphate Kinase (ATP:CDP)
   ATP + CDP ⇌ ADP + CTP  (c org1)
   Genes: 511145.12.peg.2617_org1

23. dCTP deaminase
   CTP + Water + proton → Ammonium + UTP  (c org1)
   Genes: 511145.12.peg.2142_org1

24. CTP Synthase (NH3)
   ATP + Ammonium + UTP → ADP + CTP + 2 proton + hydrogenphosphate  (c org1)
   Genes: 511145.12.peg.2880_org1

25. ribonucleoside-triphosphate reductase (CTP)
   CTP + Reduced thioredoxin → dCTP + Water + Oxidized thioredoxin  (c org1)
   Genes: 511145.12.peg.4369_org1

26. adenylate kinase (dCTP)
   AMP + dCTP ⇌ ADP + dCDP  (c org1)
   Genes: 511145.12.peg.494_org1

27. Cytidylate Kinase (dCMP)
   ATP + dCMP ⇌ ADP + dCDP  (c org1)
   Genes: 511145.12.peg.941_org1

28. Nucleoside-Diphosphate Kinase (ATP:dCDP)
   ATP + dCDP ⇌ ADP + dCTP  (c org1)
   Genes: 511145.12.peg.2617_org1

29. dCTP deaminase
   dCTP + Water + proton → dUTP + Ammonium  (c org1)
   Genes: 511145.12.peg.2142_org1

30. adenylate kinase (dUTP)
   AMP + dUTP ⇌ ADP + dUDP  (c org1)
   Genes: 511145.12.peg.494_org1

31. Nucleoside-Diphosphate Kinase (ATP:dUDP)
   ATP + dUDP ⇌ ADP + dUTP  (c org1)
   Genes: 511145.12.peg.2617_org1

32. ATP:dUMP Phosphotransferase
   ATP + dUMP ⇌ ADP + dUDP  (c org1)
   Genes: 511145.12.peg.177_org1

33. UTPcytidine 5-phosphotransferase
   Cytidine + UTP → CMP + proton + UDP  (c org1)
   Genes: 511145.12.peg.2143_org1

34. Nucleoside-Diphosphate Kinase (ATP:UDP)
   ATP + UDP ⇌ ADP + UTP  (c org1)
   Genes: 511145.12.peg.2617_org1

35. ribonucleoside-triphosphate reductase (UTP)
   Reduced thioredoxin + UTP → dUTP + Water + Oxidized thioredoxin  (c org1)
   Genes: 511145.12.peg.4369_org1

36. Uridine triphosphate:AMP phosphotransferase
   AMP + UTP ⇌ ADP + UDP  (c org1)
   Genes: 511145.12.peg.494_org1

37. Ribonucleoside-Diphosphate Reductase (CDP)
   CDP + Reduced thioredoxin → dCDP + Water + Oxidized thioredoxin  (c org1)
   Genes: (511145.12.peg.2323_org1 and 511145.12.peg.2324_org1) or (511145.12.peg.2766_org1 and 511145.12.peg.2767_org1 and 511145.12.peg.2768_org1) or (511145.12.peg.4236_org1 and 511145.12.peg.4237_org1 and 511145.12.peg.4238_org1)

38. Deoxyguanylate Kinase (dGMP:ATP)
   ATP + dGMP ⇌ ADP + dGDP  (c org1)
   Genes: 511145.12.peg.3768_org1 or 511145.12.peg.4222_org1

39. adenylate kinase (dGTP)
   AMP + dGTP ⇌ ADP + dGDP  (c org1)
   Genes: 511145.12.peg.494_org1

40. Nucleoside-Diphosphate Kinase (ATP:dGDP)
   ATP + dGDP ⇌ ADP + dGTP  (c org1)
   Genes: 511145.12.peg.2617_org1

41. Deoxyuridine Kinase (ATP:Deoxyuridine)
   ATP + Deoxyuridine → ADP + dUMP + proton  (c org1)
   Genes: 511145.12.peg.1286_org1

42. Thymidylate Synthase
   dUMP + 5,10-Methylenetetrahydrofolate → 7,8-Dihydrofolate + dTMP  (c org1)
   Genes: 511145.12.peg.2925_org1

43. DTMP Kinase
   ATP + dTMP → ADP + dTDP  (c org1)
   Genes: 511145.12.peg.1141_org1

44. adenylate kinase (dTTP)
   AMP + dTTP ⇌ ADP + dTDP  (c org1)
   Genes: 511145.12.peg.494_org1

45. Nucleoside-Diphosphate Kinase (ATP:dTDP)
   ATP + dTDP ⇌ ADP + dTTP  (c org1)
   Genes: 511145.12.peg.2617_org1

46. Deoxyuridine Phosphorylase
   Deoxyuridine + hydrogenphosphate ⇌ 2-Deoxy-D-ribose 1-phosphate + uracil  (c org1)
   Genes: 511145.12.peg.4532_org1

47. guanosine-5-triphosphate,3-diphosphate diphosphatase
   Guanosine 3-diphosphate 5-triphosphate + Water → proton + hydrogenphosphate + Guanosine 3,5-bis(diphosphate)  (c org1)
   Genes: 511145.12.peg.3894_org1

48. guanosine-3,5-bis(diphosphate) 3-diphosphatase
   Water + Guanosine 3,5-bis(diphosphate) → GDP + Diphosphate  (c org1)
   Genes: 511145.12.peg.3770_org1

49. Inosine hydrolase
   Water + Inosine → Hypoxanthine + D-ribose  (c org1)
   Genes: 511145.12.peg.2247_org1 or 511145.12.peg.27_org1 or 511145.12.peg.682_org1

50. Nucleoside-Diphosphate Kinase (ATP:GDP)
   ATP + GDP ⇌ ADP + GTP  (c org1)
   Genes: 511145.12.peg.2617_org1

51. 5-Nucleotidase (dAMP)
   dAMP(2-) + Water → 2-deoxyadenosine + hydrogenphosphate  (c org1)
   Genes: 511145.12.peg.500_org1

52. Deoxyadenosine Deaminase
   2-deoxyadenosine + Water + proton → Deoxyinosine + Ammonium  (c org1)
   Genes: 511145.12.peg.1694_org1

53. 5-Nucleotidase (AMP)
   AMP + Water → Adenosine + hydrogenphosphate  (c org1)
   Genes: 511145.12.peg.500_org1

54. 5-Nucleotidase (dGMP)
   dGMP + Water → Deoxyguanosine + hydrogenphosphate  (c org1)
   Genes: 511145.12.peg.500_org1

55. Ribonucleoside-Diphosphate Reductase (ADP)
   ADP + Reduced thioredoxin → dADP + Water + Oxidized thioredoxin  (c org1)
   Genes: (511145.12.peg.2323_org1 and 511145.12.peg.2324_org1) or (511145.12.peg.2766_org1 and 511145.12.peg.2767_org1 and 511145.12.peg.2768_org1) or (511145.12.peg.4236_org1 and 511145.12.peg.4237_org1 and 511145.12.peg.4238_org1)

56. adenylate kinase (dATP)
   AMP + dATP ⇌ ADP + dADP  (c org1)
   Genes: 511145.12.peg.494_org1

57. guanylate kinase (GMPdATP)
   dATP + GMP ⇌ dADP + GDP  (c org1)
   Genes: 511145.12.peg.3768_org1 or 511145.12.peg.4222_org1

58. Nucleoside-Diphosphate Kinase (ATP:dADP)
   ATP + dADP ⇌ ADP + dATP  (c org1)
   Genes: 511145.12.peg.2617_org1

59. ATP:AMP Phosphotransferase Ec:2.7.4.11
   ATP + dAMP(2-) ⇌ ADP + dADP  (c org1)
   Genes: 511145.12.peg.494_org1

60. Ribonucleoside-Diphosphate Reductase (GDP)
   GDP + Reduced thioredoxin → dGDP + Water + Oxidized thioredoxin  (c org1)
   Genes: (511145.12.peg.2323_org1 and 511145.12.peg.2324_org1) or (511145.12.peg.2766_org1 and 511145.12.peg.2767_org1 and 511145.12.peg.2768_org1) or (511145.12.peg.4236_org1 and 511145.12.peg.4237_org1 and 511145.12.peg.4238_org1)

61. Ribonucleoside-Diphosphate Reductase (UDP)
   Reduced thioredoxin + UDP → dUDP + Water + Oxidized thioredoxin  (c org1)
   Genes: (511145.12.peg.2323_org1 and 511145.12.peg.2324_org1) or (511145.12.peg.2766_org1 and 511145.12.peg.2767_org1 and 511145.12.peg.2768_org1) or (511145.12.peg.4236_org1 and 511145.12.peg.4237_org1 and 511145.12.peg.4238_org1)

62. ribonucleoside-triphosphate reductase (ATP)
   ATP + Reduced thioredoxin → dATP + Water + Oxidized thioredoxin  (c org1)
   Genes: 511145.12.peg.4369_org1

63. ribonucleoside-triphosphate reductase (GTP)
   GTP + Reduced thioredoxin → dGTP + Water + Oxidized thioredoxin  (c org1)
   Genes: 511145.12.peg.4369_org1

64. Sulfate Adenylyltransferase
   ATP + proton + sulfate → 5-adenylyl sulfate(2-) + Diphosphate  (c org1)
   Genes: 511145.12.peg.2846_org1 and 511145.12.peg.2847_org1

65. Adenylyl-Sulfate Kinase
   5-adenylyl sulfate(2-) + ATP → ADP + proton + Phosphoadenosine phosphosulfate  (c org1)
   Genes: 511145.12.peg.2845_org1

66. Thymidine Kinase (ATP:Thymidine)
   ATP + Thymidine → ADP + dTMP + proton  (c org1)
   Genes: 511145.12.peg.1286_org1

67. UMP Kinase
   ATP + UMP ⇌ ADP + UDP  (c org1)
   Genes: 511145.12.peg.177_org1

68. 2,3-Cyclic UMP 3-nucleotidohydrolase
   2,3-cyclic UMP(1-) + Water → 3-UMP(2-) + proton  (c org2)
   Genes: 644042.15.peg.2807_org2

69. 2,3-Cyclic CMP 3-nucleotidohydrolase
   2,3-Cyclic CMP + Water → 3-cmp + proton  (c org2)
   Genes: 644042.15.peg.2807_org2

70. 2,3-Cyclic AMP 3-nucleotidohydrolase
   2,3-Cyclic AMP + Water → 3-AMP(2-) + proton  (c org2)
   Genes: 644042.15.peg.2807_org2

71. 2,3-Cyclic GMP 3-nucleotidohydrolase
   2,3-Cyclic GMP + Water → 3-GMP + proton  (c org2)
   Genes: 644042.15.peg.2807_org2

72. adenine deaminase
   Adenine + Water + proton → Hypoxanthine + Ammonium  (c org2)
   Genes: 644042.15.peg.2767_org2

73. Adenylate Kinase
   AMP + ATP ⇌ 2 ADP  (c org2)
   Genes: 644042.15.peg.888_org2

74. adenylate kinase (Inorganic triphosphate)
   AMP + triphosphate(5-) ⇌ ADP + Diphosphate  (c org2)
   Genes: 644042.15.peg.888_org2

75. Adentylate Kinase (GTP)
   AMP + GTP ⇌ ADP + GDP  (c org2)
   Genes: 644042.15.peg.888_org2

76. ADPribose Diphosphatase
   ADPribose + Water → AMP + 2 proton + alpha-D-Ribose 5-phosphate  (c org2)
   Genes: 644042.15.peg.1874_org2 or 644042.15.peg.2290_org2

77. Adenylyl-Selenate Kinase
   Adenylylselenate + ATP → 3-Phosphoadenylylselenate + ADP + proton  (c org2)
   Genes: 644042.15.peg.1181_org2

78. 3, 5-Bisphosphate Nucleotidase
   Water + adenosine 3,5-bismonophosphate(4-) → AMP + hydrogenphosphate  (c org2)

79. ATPcytidine 5-Phosphotransferase
   ATP + Cytidine → ADP + CMP + proton  (c org2)
   Genes: 644042.15.peg.1341_org2

80. cytidine kinase (GTP)
   Cytidine + GTP → CMP + GDP + proton  (c org2)
   Genes: 644042.15.peg.1341_org2

81. Cytidylate Kinase (CMP)
   ATP + CMP ⇌ ADP + CDP  (c org2)
   Genes: 644042.15.peg.1626_org2

82. adenylate kinase (CTP)
   AMP + CTP ⇌ ADP + CDP  (c org2)
   Genes: 644042.15.peg.888_org2

83. Nucleoside-Diphosphate Kinase (ATP:CDP)
   ATP + CDP ⇌ ADP + CTP  (c org2)
   Genes: 644042.15.peg.223_org2

84. ribonucleoside-triphosphate reductase (CTP)
   CTP + Reduced thioredoxin → dCTP + Water + Oxidized thioredoxin  (c org2)
   Genes: 644042.15.peg.2428_org2

85. adenylate kinase (dCTP)
   AMP + dCTP ⇌ ADP + dCDP  (c org2)
   Genes: 644042.15.peg.888_org2

86. Cytidylate Kinase (dCMP)
   ATP + dCMP ⇌ ADP + dCDP  (c org2)
   Genes: 644042.15.peg.1626_org2

87. Nucleoside-Diphosphate Kinase (ATP:dCDP)
   ATP + dCDP ⇌ ADP + dCTP  (c org2)
   Genes: 644042.15.peg.223_org2

88. Ribonucleoside-Diphosphate Reductase (CDP)
   CDP + Reduced thioredoxin → dCDP + Water + Oxidized thioredoxin  (c org2)
   Genes: 644042.15.peg.574_org2 and 644042.15.peg.2213_org2 and 644042.15.peg.573_org2

89. Deoxyadenosine Kinase
   ATP + 2-deoxyadenosine → ADP + dAMP(2-) + proton  (c org2)
   Genes: (644042.15.peg.1147_org2 or 644042.15.peg.855_org2) and (644042.15.peg.1147_org2 or 644042.15.peg.855_org2)

90. ATP:AMP Phosphotransferase Ec:2.7.4.11
   ATP + dAMP(2-) ⇌ ADP + dADP  (c org2)
   Genes: 644042.15.peg.888_org2

91. adenylate kinase (dATP)
   AMP + dATP ⇌ ADP + dADP  (c org2)
   Genes: 644042.15.peg.888_org2

92. guanylate kinase (GMPdATP)
   dATP + GMP ⇌ dADP + GDP  (c org2)
   Genes: 644042.15.peg.736_org2 or 644042.15.peg.1386_org2

93. Nucleoside-Diphosphate Kinase (ATP:dADP)
   ATP + dADP ⇌ ADP + dATP  (c org2)
   Genes: 644042.15.peg.223_org2

94. Deoxyuridine Kinase (ATP:Deoxyuridine)
   ATP + Deoxyuridine → ADP + dUMP + proton  (c org2)
   Genes: 644042.15.peg.2043_org2

95. Thymidylate Synthase
   dUMP + 5,10-Methylenetetrahydrofolate → 7,8-Dihydrofolate + dTMP  (c org2)
   Genes: 644042.15.peg.1615_org2

96. DTMP Kinase
   ATP + dTMP → ADP + dTDP  (c org2)
   Genes: 644042.15.peg.587_org2

97. adenylate kinase (dTTP)
   AMP + dTTP ⇌ ADP + dTDP  (c org2)
   Genes: 644042.15.peg.888_org2

98. Nucleoside-Diphosphate Kinase (ATP:dTDP)
   ATP + dTDP ⇌ ADP + dTTP  (c org2)
   Genes: 644042.15.peg.223_org2

99. ATP:dUMP Phosphotransferase
   ATP + dUMP ⇌ ADP + dUDP  (c org2)
   Genes: 644042.15.peg.1759_org2

100. adenylate kinase (dUTP)
   AMP + dUTP ⇌ ADP + dUDP  (c org2)
   Genes: 644042.15.peg.888_org2

101. Nucleoside-Diphosphate Kinase (ATP:dUDP)
   ATP + dUDP ⇌ ADP + dUTP  (c org2)
   Genes: 644042.15.peg.223_org2

102. Guanosine ribohydrolase
   Guanosine + Water → Guanine + D-ribose  (c org2)
   Genes: 644042.15.peg.2146_org2 or 644042.15.peg.326_org2

103. Inosine hydrolase
   Water + Inosine → Hypoxanthine + D-ribose  (c org2)
   Genes: 644042.15.peg.2146_org2 or 644042.15.peg.326_org2

104. Nucleoside-Diphosphate Kinase (ATP:GDP)
   ATP + GDP ⇌ ADP + GTP  (c org2)
   Genes: 644042.15.peg.223_org2

105. Nucleoside-Diphosphate Kinase (ATP:UDP)
   ATP + UDP ⇌ ADP + UTP  (c org2)
   Genes: 644042.15.peg.223_org2

106. CTP Synthase (NH3)
   ATP + Ammonium + UTP → ADP + CTP + 2 proton + hydrogenphosphate  (c org2)
   Genes: 644042.15.peg.410_org2

107. UTPcytidine 5-phosphotransferase
   Cytidine + UTP → CMP + proton + UDP  (c org2)
   Genes: 644042.15.peg.1341_org2

108. ribonucleoside-triphosphate reductase (UTP)
   Reduced thioredoxin + UTP → dUTP + Water + Oxidized thioredoxin  (c org2)
   Genes: 644042.15.peg.2428_org2

109. Uridine triphosphate:AMP phosphotransferase
   AMP + UTP ⇌ ADP + UDP  (c org2)
   Genes: 644042.15.peg.888_org2

110. Ribonucleoside-Diphosphate Reductase (ADP)
   ADP + Reduced thioredoxin → dADP + Water + Oxidized thioredoxin  (c org2)
   Genes: 644042.15.peg.574_org2 and 644042.15.peg.2213_org2 and 644042.15.peg.573_org2

111. Ribonucleoside-Diphosphate Reductase (GDP)
   GDP + Reduced thioredoxin → dGDP + Water + Oxidized thioredoxin  (c org2)
   Genes: 644042.15.peg.574_org2 and 644042.15.peg.2213_org2 and 644042.15.peg.573_org2

112. adenylate kinase (dGTP)
   AMP + dGTP ⇌ ADP + dGDP  (c org2)
   Genes: 644042.15.peg.888_org2

113. Deoxyguanylate Kinase (dGMP:ATP)
   ATP + dGMP ⇌ ADP + dGDP  (c org2)
   Genes: 644042.15.peg.736_org2 or 644042.15.peg.1386_org2

114. Nucleoside-Diphosphate Kinase (ATP:dGDP)
   ATP + dGDP ⇌ ADP + dGTP  (c org2)
   Genes: 644042.15.peg.223_org2

115. Ribonucleoside-Diphosphate Reductase (UDP)
   Reduced thioredoxin + UDP → dUDP + Water + Oxidized thioredoxin  (c org2)
   Genes: 644042.15.peg.574_org2 and 644042.15.peg.2213_org2 and 644042.15.peg.573_org2

116. ribonucleoside-triphosphate reductase (ATP)
   ATP + Reduced thioredoxin → dATP + Water + Oxidized thioredoxin  (c org2)
   Genes: 644042.15.peg.2428_org2

117. ribonucleoside-triphosphate reductase (GTP)
   GTP + Reduced thioredoxin → dGTP + Water + Oxidized thioredoxin  (c org2)
   Genes: 644042.15.peg.2428_org2

118. Sulfate Adenylyltransferase
   ATP + proton + sulfate → 5-adenylyl sulfate(2-) + Diphosphate  (c org2)
   Genes: 644042.15.peg.1180_org2

119. Adenylyl-Sulfate Kinase
   5-adenylyl sulfate(2-) + ATP → ADP + proton + Phosphoadenosine phosphosulfate  (c org2)
   Genes: 644042.15.peg.1181_org2

120. Thymidine Kinase (ATP:Thymidine)
   ATP + Thymidine → ADP + dTMP + proton  (c org2)
   Genes: 644042.15.peg.2043_org2

121. UMP Kinase
   ATP + UMP ⇌ ADP + UDP  (c org2)
   Genes: 644042.15.peg.1759_org2

122. Xanthosine hydrolase
   Water + xanthosine → D-ribose + Xanthine  (c org2)
   Genes: 644042.15.peg.2146_org2 or 644042.15.peg.326_org2

123. ATP:Deoxyguanosine 5-Phosphotransferase
   ATP + Deoxyguanosine → ADP + dGMP + proton  (c org2)
   Genes: (644042.15.peg.1147_org2 or 644042.15.peg.855_org2) and (644042.15.peg.1147_org2 or 644042.15.peg.855_org2)

124. Adenylosuccinate Synthase
   L-aspartate(1-) + GTP + IMP → N6-(1,2-Dicarboxyethyl)-AMP + GDP + 2 proton + hydrogenphosphate  (c org1)
   Genes: 511145.12.peg.4308_org1

125. ITPcytidine 5-phosphotransferase
   Cytidine + ITP(3-) → CMP + proton + IDP(3-)  (c org1)
   Genes: 511145.12.peg.941_org1

126. Nucleoside-Diphosphate Kinase (ATP:IDP)
   ATP + IDP(3-) ⇌ ADP + ITP(3-)  (c org1)
   Genes: 511145.12.peg.2617_org1

127. Guanylate Kinase (GMP:ATP)
   ATP + GMP ⇌ ADP + GDP  (c org1)
   Genes: 511145.12.peg.3768_org1 or 511145.12.peg.4222_org1

128. GMP Reductase
   GMP + 2 proton + Nicotinamide adenine dinucleotide phosphate - reduced → IMP + Nicotinamide adenine dinucleotide phosphate + Ammonium  (c org1)
   Genes: 511145.12.peg.107_org1

129. IMP Dehydrogenase
   Water + IMP + Nicotinamide adenine dinucleotide → proton + Nicotinamide adenine dinucleotide - reduced + Xanthosine 5-phosphate  (c org1)
   Genes: 511145.12.peg.2606_org1

130. GMP Synthase
   ATP + L-glutamine + Water + Xanthosine 5-phosphate → AMP + L-glutamate(1-) + GMP + 2 proton + Diphosphate  (c org1)
   Genes: 511145.12.peg.2605_org1

131. 5-Nucleotidase (GMP)
   GMP + Water → Guanosine + hydrogenphosphate  (c org1)
   Genes: 511145.12.peg.500_org1

132. Guanosine ribohydrolase
   Guanosine + Water → Guanine + D-ribose  (c org1)
   Genes: 511145.12.peg.2247_org1 or 511145.12.peg.27_org1 or 511145.12.peg.682_org1

133. guanosine kinase
   ATP + Guanosine → ADP + GMP + proton  (c org1)
   Genes: 511145.12.peg.497_org1

134. 5-Nucleotidase (XMP)
   Water + Xanthosine 5-phosphate → hydrogenphosphate + xanthosine  (c org1)
   Genes: 511145.12.peg.500_org1

135. Xanthosine hydrolase
   Water + xanthosine → D-ribose + Xanthine  (c org1)
   Genes: 511145.12.peg.2247_org1 or 511145.12.peg.27_org1 or 511145.12.peg.682_org1

136. Adenylosuccinate Synthase
   L-aspartate(1-) + GTP + IMP → N6-(1,2-Dicarboxyethyl)-AMP + GDP + 2 proton + hydrogenphosphate  (c org2)
   Genes: 644042.15.peg.2717_org2

137. ITPcytidine 5-phosphotransferase
   Cytidine + ITP(3-) → CMP + proton + IDP(3-)  (c org2)
   Genes: 644042.15.peg.1626_org2

138. Nucleoside-Diphosphate Kinase (ATP:IDP)
   ATP + IDP(3-) ⇌ ADP + ITP(3-)  (c org2)
   Genes: 644042.15.peg.223_org2

139. Guanylate Kinase (GMP:ATP)
   ATP + GMP ⇌ ADP + GDP  (c org2)
   Genes: 644042.15.peg.736_org2 or 644042.15.peg.1386_org2

140. GMP Reductase
   GMP + 2 proton + Nicotinamide adenine dinucleotide phosphate - reduced → IMP + Nicotinamide adenine dinucleotide phosphate + Ammonium  (c org2)
   Genes: 644042.15.peg.2718_org2

141. IMP Dehydrogenase
   Water + IMP + Nicotinamide adenine dinucleotide → proton + Nicotinamide adenine dinucleotide - reduced + Xanthosine 5-phosphate  (c org2)
   Genes: 644042.15.peg.2647_org2

142. GMP Synthase
   ATP + L-glutamine + Water + Xanthosine 5-phosphate → AMP + L-glutamate(1-) + GMP + 2 proton + Diphosphate  (c org2)
   Genes: 644042.15.peg.775_org2